Membrane Lipid Metabolism in Achromobacter xylosoxidans
Subsystem of Achromobacter xylosoxidans GCA_022444285.1 (cristalzucsd/Achromobacter_xylosoxidans), a genome-scale metabolic model of Achromobacter xylosoxidans. It holds 43 reactions and 42 genes.
The model file names no subsystems; reactions are grouped by the subsystem or pathway that their identifiers have in BiGG, VMH, KEGG or MetaCyc, so a group may be only a fragment of its pathway.

- Stearoyl-CoA (n-C18:0CoA) + FAD ⇌ FADH2 + Trans-Octadec-2-enoyl-CoA in the cytoplasm. Acyl-CoA dehydrogenase (octadecanoyl-CoA), encoded by G_MCH1986959__46__1.
- (S)-3-Hydroxyoctadecanoyl-CoA ⇌ Trans-Octadec-2-enoyl-CoA + H2O in the cytoplasm. 3-hydroxyacyl-CoA dehydratase (3-hydroxyoctadecanoyl-CoA) (EC 4.2.1.134, 4.2.1.17), encoded by G_MCH1989392__46__1 or G_MCH1989391__46__1 or G_MCH1990788__46__1 or G_MCH1990760__46__1 or G_MCH1989709__46__1 or G_MCH1989497__46__1 or G_MCH1986314__46__1 or G_MCH1987213__46__1 or G_MCH1990856__46__1 or G_MCH1986961__46__1 or G_MCH1986978__46__1 or G_MCH1989131__46__1.
- Octadecenoyl-CoA (n-C18:1CoA) ⇌ Trans-Octadec-2-enoyl-CoA in the cytoplasm. 3-cis-2-trans-enoyl-CoA isomerase (EC 5.3.3.8), encoded by G_MCH1986961__46__1.
- Dodecanoyl-CoA (n-C12:0CoA) + FAD ⇌ FADH2 + Trans-Dodec-2-enoyl-CoA in the cytoplasm. Acyl-CoA dehydrogenase (dodecanoyl-CoA) (EC 1.3.99.3, 1.3.99.-, 1.3.3.6, 1.3.8.8, 1.3.8.7), encoded by G_MCH1989711__46__1 or G_MCH1987211__46__1 or G_MCH1987352__46__1.
- (S)-3-Hydroxydodecanoyl-CoA ⇌ H2O + Trans-Dodec-2-enoyl-CoA in the cytoplasm. 3-hydroxyacyl-CoA dehydratase (3-hydroxydodecanoyl-CoA) (EC 4.2.1.17, 4.2.1.74), encoded by G_MCH1989392__46__1 or G_MCH1989391__46__1 or G_MCH1990788__46__1 or G_MCH1990760__46__1 or G_MCH1989709__46__1 or G_MCH1989497__46__1 or G_MCH1986314__46__1 or G_MCH1987213__46__1 or G_MCH1990856__46__1 or G_MCH1986961__46__1 or G_MCH1986978__46__1 or G_MCH1989131__46__1.
- Octanoyl-CoA (n-C8:0CoA) + FAD ⇌ FADH2 + Trans-Oct-2-enoyl-CoA in the cytoplasm. Acyl-CoA dehydrogenase (octanoyl-CoA) (EC 1.3.99.3, 1.3.99.-, 1.3.3.6, 1.3.8.8, 1.3.8.7), encoded by G_MCH1989711__46__1 or G_MCH1987211__46__1 or G_MCH1987352__46__1.
- (S)-3-Hydroxyoctanoyl-CoA ⇌ H2O + Trans-Oct-2-enoyl-CoA in the cytoplasm. 3-hydroxyacyl-CoA dehydratase (3-hydroxyoctanoyl-CoA) (EC 4.2.1.17, 4.2.1.74), encoded by G_MCH1989392__46__1 or G_MCH1989391__46__1 or G_MCH1989391__46__1 or G_MCH1990788__46__1 or G_MCH1990788__46__1 or G_MCH1990788__46__1 or G_MCH1989497__46__1 or G_MCH1989497__46__1 or G_MCH1987213__46__1 or G_MCH1986961__46__1 or G_MCH1986963__46__1 or G_MCH1986978__46__1 or G_MCH1989131__46__1.
- Hexanoyl-CoA (n-C6:0CoA) + FAD ⇌ FADH2 + Trans-Hex-2-enoyl-CoA in the cytoplasm. Acyl-CoA dehydrogenase (hexanoyl-CoA) (EC 1.3.99.3), encoded by G_MCH1986959__46__1.
- (S)-3-Hydroxyhexanoyl-CoA ⇌ Trans-Hex-2-enoyl-CoA + H2O in the cytoplasm. 3-hydroxyacyl-CoA dehydratase (3-hydroxyhexanoyl-CoA) (EC 4.2.1.17, 4.2.1.74), encoded by G_MCH1989392__46__1 or G_MCH1989391__46__1 or G_MCH1989391__46__1 or G_MCH1990788__46__1 or G_MCH1990788__46__1 or G_MCH1990788__46__1 or G_MCH1989497__46__1 or G_MCH1989497__46__1 or G_MCH1987213__46__1 or G_MCH1986961__46__1 or G_MCH1986963__46__1 or G_MCH1986978__46__1 or G_MCH1989131__46__1.
- Decanoyl-CoA (n-C10:0CoA) + FAD ⇌ FADH2 + Trans-Dec-2-enoyl-CoA in the cytoplasm. Acyl-CoA dehydrogenase (decanoyl-CoA) (EC 1.3.99.3), encoded by G_MCH1986959__46__1.
- (S)-3-Hydroxydecanoyl-CoA ⇌ Trans-Dec-2-enoyl-CoA + H2O in the cytoplasm. 3-hydroxyacyl-CoA dehydratase (3-hydroxydecanoyl-CoA) (EC 4.2.1.17, 4.2.1.74), no gene assigned.
- Tetradecanoyl-CoA (n-C14:0CoA) + FAD ⇌ FADH2 + Trans-Tetradec-2-enoyl-CoA in the cytoplasm. Acyl-CoA dehydrogenase (tetradecanoyl-CoA) (EC 1.3.99.3, 1.3.8.9, 1.3.99.-, 1.3.3.6, 1.3.8.8, 1.3.8.7), encoded by G_MCH1989711__46__1 or G_MCH1987211__46__1 or G_MCH1987352__46__1.
- (S)-3-Hydroxytetradecanoyl-CoA ⇌ H2O + Trans-Tetradec-2-enoyl-CoA in the cytoplasm. 3-hydroxyacyl-CoA dehydratase (3-hydroxytetradecanoyl-CoA) (EC 4.2.1.17, 4.2.1.74), no gene assigned.
- Tetradecenoyl-CoA (n-C14:1CoA) ⇌ Trans-Tetradec-2-enoyl-CoA in the cytoplasm. 3-cis-2-trans-enoyl-CoA isomerase (EC 5.3.3.8), encoded by G_MCH1986961__46__1.
- H+ + 3-Oxooctadecanoyl-CoA + NADH ⇌ (S)-3-Hydroxyoctadecanoyl-CoA + NAD+ in the cytoplasm. 3-hydroxyacyl-CoA dehydrogenase (3-oxooctadecanoyl-CoA), peroxisomal (EC 1.1.1.35), encoded by G_MCH1986505__46__1 or G_MCH1989485__46__1 or G_MCH1986963__46__1 or G_MCH1987395__46__1.
- 3-Oxooctadecanoyl-CoA + CoA ⇌ Acetyl-CoA + Palmitoyl-CoA (n-C16:0CoA) in the cytoplasm. Acetyl-CoA acyltransferase (hexadecanoyl-CoA), (r), encoded by G_MCH1986960__46__1 or G_MCH1984917__46__1.
- Acetyl-CoA + ATP + Bicarbonate → H+ + ADP + Phosphate + Malonyl CoA in the cytoplasm. Acetyl-CoA carboxylase (EC 6.4.1.2), encoded by (G_MCH1986088__46__1 and G_MCH1989050__46__1) or G_MCH1989599__46__1 or G_MCH1989807__46__1.
- Malonyl CoA + Acyl carrier protein ⇌ Malonyl-[acyl-carrier protein] + CoA in the cytoplasm. Malonyl-CoA-ACP transacylase (EC 2.3.1.85, 2.3.1.86, 2.3.1.0, 2.3.1.39, 2.3.1.-), encoded by G_MCH1990242__46__1.
- H+ + Acetyl-ACP + Malonyl-[acyl-carrier protein] → Acetoacetyl-ACP + CO2 + Acyl carrier protein in the cytoplasm. Beta-ketoacyl-ACP synthase (EC 2.3.1.180, 2.3.1.85, 2.3.1.86, 2.3.1.179, 2.3.1.-, 2.3.1.41), encoded by G_MCH1990245__46__1.
- Acetyl-CoA + Acyl carrier protein ⇌ Acetyl-ACP + CoA in the cytoplasm. Acetyl-CoA ACP transacylase (EC 2.3.1.180, 2.3.1.85, 2.3.1.86, 2.3.1.179, 2.3.1.-, 2.3.1.38, 2.3.1.41), encoded by G_MCH1990245__46__1 or G_MCH1990241__46__1 or G_MCH1988304__46__1.
- H+ + Malonyl-[acyl-carrier protein] → Acetyl-ACP + CO2 in the cytoplasm. Malonyl-ACP decarboxylase (EC 4.1.1.87), encoded by G_MCH1990245__46__1.
- H+ + Acetyl-CoA + Malonyl-[acyl-carrier protein] → Acetoacetyl-ACP + CoA + CO2 in the cytoplasm. Beta-ketoacyl-ACP synthase (2) (EC 2.3.1.180), encoded by G_MCH1990241__46__1.
- Acetyl-CoA + Tetradecanoyl-CoA (n-C14:0CoA) ⇌ 3-Oxohexadecanoyl-CoA + CoA in the cytoplasm. Acetyl-CoA C-acyltransferase (tetradecanoyl-CoA) (r) (EC 2.3.1.9, 2.3.1.16, 2.3.1.155), encoded by G_MCH1989547__46__1 or G_MCH1990362__46__1 or G_MCH1987212__46__1 or G_MCH1989845__46__1 or G_MCH1985176__46__1 or G_MCH1985169__46__1 or G_MCH1986960__46__1 or G_MCH1986964__46__1 or G_MCH1987351__46__1 or G_MCH1984917__46__1.
- 3-Oxohexadecanoyl-CoA + H+ + NADH ⇌ NAD+ + (S)-3-Hydroxyhexadecanoyl-CoA in the cytoplasm. 3-hydroxyacyl-CoA dehydrogenase (3-oxohexadecanoyl-CoA) (EC 1.1.1.35, 1.1.1.211), encoded by G_MCH1986505__46__1 or G_MCH1989485__46__1 or G_MCH1987213__46__1 or G_MCH1987213__46__1 or G_MCH1986963__46__1 or G_MCH1987395__46__1.
- (S)-3-Hydroxyhexadecanoyl-CoA ⇌ H2O + Trans-Hexadec-2-enoyl-CoA in the cytoplasm. 3-hydroxyacyl-CoA dehydratase (3-hydroxyhexadecanoyl-CoA) (EC 4.2.1.17, 4.2.1.74), encoded by G_MCH1986961__46__1.
- Palmitoyl-CoA (n-C16:0CoA) + FAD ⇌ FADH2 + Trans-Hexadec-2-enoyl-CoA in the cytoplasm. Acyl-CoA dehydrogenase (hexadecanoyl-CoA) (EC 1.3.99.3, 1.3.8.9, 1.3.99.-, 1.3.3.6, 1.3.8.8, 1.3.8.7), encoded by G_MCH1989711__46__1 or G_MCH1987211__46__1 or G_MCH1987352__46__1.
- Hexadecenoyl-CoA (n-C16:1CoA) ⇌ Trans-Hexadec-2-enoyl-CoA in the cytoplasm. 3-cis-2-trans-enoyl-CoA isomerase (EC 5.3.3.8), encoded by G_MCH1986961__46__1.
- Acetyl-CoA + Butanoyl-CoA ⇌ 3-Oxohexanoyl-CoA + CoA in the cytoplasm. Acetyl-CoA C-acyltransferase (butanoyl-CoA) (r) (EC 2.3.1.9, 2.3.1.16), encoded by G_MCH1989547__46__1 or G_MCH1990362__46__1 or G_MCH1987212__46__1 or G_MCH1989845__46__1 or G_MCH1985176__46__1 or G_MCH1985169__46__1 or G_MCH1986960__46__1 or G_MCH1986964__46__1 or G_MCH1987351__46__1 or G_MCH1984917__46__1.
- H+ + 3-Oxohexanoyl-CoA + NADH ⇌ NAD+ + (S)-3-Hydroxyhexanoyl-CoA in the cytoplasm. 3-hydroxyacyl-CoA dehydrogenase (3-oxohexanoyl-CoA) (EC 1.1.1.35, 1.1.1.211), encoded by G_MCH1986505__46__1 or G_MCH1989485__46__1 or G_MCH1986963__46__1 or G_MCH1987395__46__1.
- Acetyl-CoA + Hexanoyl-CoA (n-C6:0CoA) ⇌ 3-Oxooctanoyl-CoA + CoA in the cytoplasm. Acetyl-CoA C-acyltransferase (hexanoyl-CoA) (r) (EC 2.3.1.9), encoded by G_MCH1984917__46__1.
- H+ + 3-Oxooctanoyl-CoA + NADH ⇌ NAD+ + (S)-3-Hydroxyoctanoyl-CoA in the cytoplasm. 3-hydroxyacyl-CoA dehydrogenase (3-oxooctanoyl-CoA) (EC 1.1.1.35, 1.1.1.211), encoded by G_MCH1986505__46__1 or G_MCH1989485__46__1 or G_MCH1987213__46__1 or G_MCH1986961__46__1 or G_MCH1986963__46__1 or G_MCH1987395__46__1.
- Acetyl-CoA + Octanoyl-CoA (n-C8:0CoA) ⇌ 3-Oxodecanoyl-CoA + CoA in the cytoplasm. Acetyl-CoA C-acyltransferase (octanoyl-CoA) (r) (EC 2.3.1.9, 2.3.1.16), encoded by G_MCH1989547__46__1 or G_MCH1990362__46__1 or G_MCH1987212__46__1 or G_MCH1989845__46__1 or G_MCH1985176__46__1 or G_MCH1985169__46__1 or G_MCH1986960__46__1 or G_MCH1986964__46__1 or G_MCH1987351__46__1 or G_MCH1984917__46__1.
- H+ + 3-Oxodecanoyl-CoA + NADH ⇌ NAD+ + (S)-3-Hydroxydecanoyl-CoA in the cytoplasm. 3-hydroxyacyl-CoA dehydrogenase (3-oxodecanoyl-CoA) (EC 1.1.1.35, 1.1.1.211), encoded by G_MCH1986505__46__1 or G_MCH1989485__46__1 or G_MCH1987213__46__1 or G_MCH1987213__46__1 or G_MCH1986963__46__1 or G_MCH1987395__46__1.
- Acetyl-CoA + Decanoyl-CoA (n-C10:0CoA) ⇌ 3-Oxododecanoyl-CoA + CoA in the cytoplasm. Acetyl-CoA C-acyltransferase (decanoyl-CoA) (r) (EC 2.3.1.9), encoded by G_MCH1984917__46__1.
- H+ + 3-Oxododecanoyl-CoA + NADH ⇌ NAD+ + (S)-3-Hydroxydodecanoyl-CoA in the cytoplasm. 3-hydroxyacyl-CoA dehydrogenase (3-oxododecanoyl-CoA) (EC 1.1.1.35, 1.1.1.211), encoded by G_MCH1986505__46__1 or G_MCH1989485__46__1 or G_MCH1987213__46__1 or G_MCH1987213__46__1 or G_MCH1986963__46__1 or G_MCH1987395__46__1.
- Acetyl-CoA + Dodecanoyl-CoA (n-C12:0CoA) ⇌ 3-Oxotetradecanoyl-CoA + CoA in the cytoplasm. Acetyl-CoA C-acyltransferase (dodecanoyl-CoA) (r) (EC 2.3.1.9, 2.3.1.16), encoded by G_MCH1989547__46__1 or G_MCH1990362__46__1 or G_MCH1987212__46__1 or G_MCH1989845__46__1 or G_MCH1985176__46__1 or G_MCH1985169__46__1 or G_MCH1986960__46__1 or G_MCH1986964__46__1 or G_MCH1987351__46__1 or G_MCH1984917__46__1.
- H+ + 3-Oxotetradecanoyl-CoA + NADH ⇌ NAD+ + (S)-3-Hydroxytetradecanoyl-CoA in the cytoplasm. 3-hydroxyacyl-CoA dehydrogenase (3-oxotetradecanoyl-CoA) (EC 1.1.1.35, 1.1.1.211), encoded by G_MCH1986505__46__1 or G_MCH1989485__46__1 or G_MCH1987213__46__1 or G_MCH1987213__46__1 or G_MCH1986963__46__1 or G_MCH1987395__46__1.
- 2 Acetyl-CoA ⇌ Acetoacetyl-CoA + CoA in the cytoplasm. Acetyl-CoA C-acetyltransferase (EC 2.3.1.9), encoded by G_MCH1984917__46__1.
- H+ + Acetoacetyl-CoA + NADH ⇌ (S)-3-Hydroxybutanoyl-CoA + NAD+ in the cytoplasm. 3-hydroxyacyl-CoA dehydrogenase (acetoacetyl-CoA) (EC 1.1.1.35), encoded by G_MCH1986505__46__1 or G_MCH1989485__46__1 or G_MCH1986963__46__1 or G_MCH1987395__46__1 or G_MCH1987213__46__1 or G_MCH1984930__46__1 or G_MCH1986961__46__1.
- (S)-3-Hydroxybutanoyl-CoA ⇌ H2O + Crotonoyl-CoA in the cytoplasm. 3-hydroxyacyl-CoA dehydratase (3-hydroxybutanoyl-CoA) (EC 4.2.1.150, 4.2.1.17, 4.2.1.55), encoded by G_MCH1989392__46__1 or G_MCH1989391__46__1 or G_MCH1989391__46__1 or G_MCH1990788__46__1 or G_MCH1990788__46__1 or G_MCH1990788__46__1 or G_MCH1989497__46__1 or G_MCH1989497__46__1 or G_MCH1987213__46__1 or G_MCH1986961__46__1 or G_MCH1986963__46__1 or G_MCH1986978__46__1 or G_MCH1989131__46__1.
- FADH2 + Crotonoyl-CoA → Butanoyl-CoA + FAD in the cytoplasm. Acyl-CoA dehydrogenase (butanoyl-CoA), encoded by G_MCH1986793__46__1.
- Butanoyl-CoA + FAD → FADH2 + Crotonoyl-CoA in the cytoplasm. Acyl-CoA dehydrogenase (butanoyl-CoA) (EC 1.3.99.3, 1.3.8.1, 1.3.99.-, 1.3.3.6, 1.3.8.7), encoded by G_MCH1986793__46__1 or G_MCH1987353__46__1.
- Acetyl-CoA + Oxalate ⇌ Acetate + Oxalyl-CoA in the cytoplasm. Acetyl-CoA:oxalate CoA-transferase, encoded by G_MCH1986506__46__1.

Genes: G_MCH1986088__46__1, G_MCH1989050__46__1, G_MCH1989599__46__1, G_MCH1989807__46__1, G_MCH1990245__46__1, G_MCH1986505__46__1, G_MCH1989485__46__1, G_MCH1987213__46__1, G_MCH1986963__46__1, G_MCH1987395__46__1, G_MCH1989392__46__1, G_MCH1989391__46__1, G_MCH1990788__46__1, G_MCH1989497__46__1, G_MCH1986961__46__1, G_MCH1986978__46__1, G_MCH1989131__46__1, G_MCH1990242__46__1, G_MCH1990241__46__1, G_MCH1988304__46__1, G_MCH1989547__46__1, G_MCH1990362__46__1, G_MCH1987212__46__1, G_MCH1989845__46__1, G_MCH1985176__46__1, G_MCH1985169__46__1, G_MCH1986960__46__1, G_MCH1986964__46__1, G_MCH1987351__46__1, G_MCH1984917__46__1, G_MCH1990760__46__1, G_MCH1989709__46__1, G_MCH1986314__46__1, G_MCH1990856__46__1, G_MCH1984930__46__1, G_MCH1989711__46__1, G_MCH1987211__46__1, G_MCH1987352__46__1, G_MCH1986959__46__1, G_MCH1986793__46__1, G_MCH1987353__46__1, G_MCH1986506__46__1